ul2_transposed_filled_constrained (YahyaFarooqi/AntiGEM): Folate Metabolism
Organism: Bacillus subtilis subsp. subtilis str. 168
8 reactions and 10 genes.
The model file names no subsystems; reactions are grouped by the subsystem or pathway that their identifiers have in BiGG, VMH, KEGG or MetaCyc, so a group may be only a fragment of its pathway.

1. Alkaline phosphatase  Dihydroneopterin (AKP1), EC 3.1.3.1
   2-Amino-4-hydroxy-6-(erythro-1,2,3-trihydroxypropyl)dihydropteridine triphosphate + 3 H2O -> Dihydroneopterin + 2 H+ + 3 Phosphate  (cytosol)
   Genes: phoA [BSU09410] or phoB [BSU05740]

2. Glycolaldehyde dehydrogenase (GCALDD), EC 1.2.1.21
   Glycolaldehyde + H2O + NAD+ -> Glycolate + 2 H+ + NADH  (cytosol)
   Genes: aldY [BSU38830] or aldX [BSU39860] or dhaS [BSU19310]

3. 2-amino-4-hydroxy-6-hydroxymethyldihydropteridine diphosphokinase (HPPK)
   2 Amino 4 hydroxy 6 hydroxymethyl 7 8 dihydropteridine + ATP -> 2 Amino 4 hydroxy 6 hydroxymethyl 7 8 dihydropteridine diphosphate + AMP + H+  (cytosol)
   Genes: folK [BSU00790]

4. Dihydropteroate synthase (FOLD3), EC 2.5.1.15
   2 Amino 4 hydroxy 6 hydroxymethyl 7 8 dihydropteridine diphosphate + 4-Aminobenzoate -> Dihydropteroate + Diphosphate  (cytosol)
   Genes: folP [BSU00770]

5. Methylenetetrahydrofolate dehydrogenase (NADP) (MTHFD), EC 1.5.1.5
   5,10-Methylenetetrahydrofolate + NADP+ -> 5,10-Methenyltetrahydrofolate + NADPH  (cytosol)
   Genes: folD [BSU24310]

6. Methenyltetrahydrofolate cyclohydrolase (MTHFC), EC 3.5.4.9, 1.5.1.15
   H2O + 5,10-Methenyltetrahydrofolate -> 10-Formyltetrahydrofolate + H+  (cytosol)
   Genes: folD [BSU24310]

7. Formyltetrahydrofolate deformylase (FTHFD), EC 3.5.1.10
   10-Formyltetrahydrofolate + H2O -> Formate + H+ + 5,6,7,8-Tetrahydrofolate  (cytosol)
   Genes: purU [BSU13110]

8. 5 10 methylenetetrahydrofolatereductase  NADPH (MTHFR3), EC 1.5.1.20
   2 H+ + 5,10-Methylenetetrahydrofolate + NADPH -> 5-Methyltetrahydrofolate + NADP+  (cytosol)
   Genes: samT [BSU11010]

Genes: folP, phoA, phoB, aldY, aldX, dhaS, purU, folK, folD, samT